One subsystem of Generated from BioCyc Pathway/Genome Database (bernardnguyen/RetSynth), a genome-scale metabolic model of an organism or community that the file does not name: 3 reactions.

reaction | equation | compartment | EC | gene rule | PMID
RXN-9062 | rotenone + oxygen + a reduced electron acceptor -> amorphigenin + H2O + an oxidized electron acceptor | CCO-CYTOSOL | 1.14.99.- | - | -
RXN-9064 | 5'-hydroxy-rot-2'-enonate + an oxidized electron acceptor + H+ -> amorphigenin + a reduced electron acceptor | CCO-CYTOSOL | - | - | -
RXN-9063 | 4'-hydroxy-rot-2'-enonate + an oxidized electron acceptor + H+ -> amorphigenin + a reduced electron acceptor | CCO-CYTOSOL | - | - | -

Subsystem: rotenoid biosynthesis I